One subsystem of Path2Models BMID000000141878, a genome-scale metabolic model of Vibrio cholerae serotype O1 (strain ATCC 39541 / Ogawa 395 / O395): 8 reactions and 14 genes.
The model assigns no subsystems; reactions are grouped by the KEGG pathway of their KEGG reaction, so a group may be only a fragment of its pathway. Arrows are two-way because the pipeline did not curate directions.

reaction | equation | compartment | EC | gene rule | PMID
2,5-dioxopentanoate:NADP+ 5-oxidoreductase | H2O + NADP(+) + 2,5-dioxopentanoate ⇌ 2 H(+) + 2-oxoglutarate + NADPH | intracellular | 1.2.1.-, 1.2.1.26, 1.2.1.3 | VC0395_A0344 or VC0395_A1414 | -
R07671 | ascorbate + Protein N(pi)-phospho-L-histidine ⇌ Protein histidine + L-ascorbate-6-phosphate | intracellular | 2.7.1.69 | VC0395_0983 or VC0395_0984 | -
R07677 | H2O + L-ascorbate-6-phosphate ⇌ H(+) + 3-dehydro-L-gulonate 6-phosphate | intracellular | 3.1.1.- | VC0395_0981 or MetaCyc_GI4W_3841_MONOMER | -
3-dehydro-L-gulonate-6-phosphate carboxy-lyase | H(+) + 3-dehydro-L-gulonate 6-phosphate ⇌ L-xylulose 5-phosphate(2-) + CO(2) | intracellular | 4.1.1.85 | VC0395_0987 or MetaCyc_GI4W_3847_MONOMER | -
L-ribulose-5-phosphate 3-epimerase | L-xylulose 5-phosphate(2-) ⇌ L-ribulose 5-phosphate(2-) | intracellular | 5.-.-.-, 5.1.3.1, 5.1.3.22 | VC0395_0988 or MetaCyc_GI4W_3848_MONOMER | -
L-ribulose-5-phosphate 4-epimerase | D-xylulose 5-phosphate(2-) ⇌ L-ribulose 5-phosphate(2-) | intracellular | 5.1.3.4 | VC0395_0985 or MetaCyc_GI4W_3845_MONOMER | -
UDP-glucose:NAD+ 6-oxidoreductase | H2O + UDP-D-glucose(2-) + 2 NAD(+) ⇌ 3 H(+) + 2 NADH(2-) + UDP-alpha-D-glucuronate(3-) | intracellular | 1.1.1.22 | VC0395_0720 or MetaCyc_GI4W_3580_MONOMER | -
D-Glucuronolactone:NAD+ oxidoreductase | 3 H(+) + NADH(2-) + D-glucarate ⇌ D-glucurono-6,3-lactone + 2 H2O + NAD(+) | intracellular | 1.2.1.3 | VC0395_A0344 or VC0395_A1414 | -

Genes: VC0395_0720, MetaCyc_GI4W_3580_MONOMER, VC0395_A0344, VC0395_A1414, VC0395_0983, VC0395_0984, VC0395_0981, MetaCyc_GI4W_3841_MONOMER, VC0395_0985, MetaCyc_GI4W_3845_MONOMER, VC0395_0987, MetaCyc_GI4W_3847_MONOMER, VC0395_0988, MetaCyc_GI4W_3848_MONOMER

Subsystem: Ascorbate and aldarate metabolism